indole-3-acetate biosynthesis II in an organism or community that the file does not name
Subsystem of filtered-Reactions.tbl (DriesClose/Validation-PaRMMoSaHN), a genome-scale metabolic model of an organism or community that the file does not name. It holds 3 reactions and 2 genes.

- 2-Oxoglutarate + L-Tryptophan <=> L-Glutamate + Indolepyruvate in the cytosol. L-Tryptophan:2-oxoglutarate aminotransferase (EC 2.6.1.1, 2.6.1.57, 2.6.1.27), encoded by BPNJPA_14310. KEGG R00684; MetaNetX MNXR104947.
- 2-Oxoglutarate + 5-Hydroxy-L-tryptophan <=> L-Glutamate + 5-Hydroxyindolepyruvate in the cytosol. 5-Hydroxy-L-tryptophan:2-oxoglutarate aminotransferase (EC 2.6.1.1, 2.6.1.57, 2.6.1.27), encoded by BPNJPA_14310. MetaNetX MNXR107675.
- H+ + L-Tryptophan => CO2 + Tryptamine in the cytosol. L-Tryptophan decarboxy-lyase (EC 4.1.1.28, 4.1.1.105), encoded by BPNJPA_01635. KEGG R00685; MetaNetX MNXR101250.